MGYG000309618.gff (ParkinsonLab/ChickenGIT_modeling): 2,4-dinitrotoluene degradation
Organism: an organism or community that the file does not name
3 reactions and 1 gene.

1. 2-Methyl-3-oxopropanoate:NAD+ oxidoreductase (CoA-propanoylating), EC 1.2.1.27
   NAD + CoA + 3-Oxo-2-methylpropanoate → NADH + CO2 + Propionyl-CoA  (cytosol)
   Genes: MGYG000309618_13_11672_13105
   KEGG R00922; MetaNetX MNXR101662

2. 3-Oxopropanoate:NAD+ oxidoreductase (decarboxylating, CoA-acetylating), EC 1.2.1.27
   H2O + NAD + CoA + 3-Oxo-2-methylpropanoate → H+ + NADH + Propionyl-CoA + H2CO3  (cytosol)
   Genes: MGYG000309618_13_11672_13105

3. (S)-Methylmalonate semialdehyde:NAD+ oxidoreductase (CoA-propanoylating), EC 1.2.1.27
   NAD + CoA + (2S)-2-methyl-3-oxopropanoate → NADH + CO2 + Propionyl-CoA  (cytosol)
   Genes: MGYG000309618_13_11672_13105